ecModel_batch (SysBioChalmers/EnzymeConstrained_humanModels): Fatty acid oxidation (part 5 of 8)
Organism: Homo sapiens
1254 reactions and 59 genes.

676. Fatty Acid Beta Oxidation (C14:2->C12:2), Mitochondrial (No2)
   2.3837e-06 prot_P40939 [extracellular] + pmet_FAOXC142C122m [mitochondria] → acetyl-CoA [mitochondria] + FADH2 [mitochondria] + H+ [mitochondria] + NADH [mitochondria] + 3,6-Dodecadienoyl Coenzyme A [mitochondria]
   Genes: HADHA

677. Fatty Acid Beta Oxidation (C14:2->C12:2), Mitochondrial (No3)
   1.8769e-05 prot_P55084 [extracellular] + pmet_FAOXC142C122m [mitochondria] → acetyl-CoA [mitochondria] + FADH2 [mitochondria] + H+ [mitochondria] + NADH [mitochondria] + 3,6-Dodecadienoyl Coenzyme A [mitochondria]
   Genes: HADHB

678. Fatty Acid Beta Oxidation (C16:3->C14:2), Mitochondrial (No2)
   1.8769e-05 prot_P55084 [extracellular] + pmet_FAOXC163GC142m [mitochondria] → acetyl-CoA [mitochondria] + H+ [mitochondria] + NADH [mitochondria] + 5,8-Tetradecadienoyl Coenzyme A [mitochondria]
   Genes: HADHB

679. Fatty Acid Beta Oxidation (C18:3->C16:3), Mitochondrial (No2)
   2.3837e-06 prot_P40939 [extracellular] + pmet_FAOXC183C163Gm [mitochondria] → acetyl-CoA [mitochondria] + FADH2 [mitochondria] + H+ [mitochondria] + NADH [mitochondria] + 4,7,10-Hexadecatrienoyl Coenzyme A [mitochondria]
   Genes: HADHA

680. Fatty Acid Beta Oxidation (C18:3->C16:3), Mitochondrial (No3)
   1.8769e-05 prot_P55084 [extracellular] + pmet_FAOXC183C163Gm [mitochondria] → acetyl-CoA [mitochondria] + FADH2 [mitochondria] + H+ [mitochondria] + NADH [mitochondria] + 4,7,10-Hexadecatrienoyl Coenzyme A [mitochondria]
   Genes: HADHB

681. Beta Oxidation of Fatty Acid (No2)
   6.825e-06 prot_P16219 [extracellular] + pmet_FAOXC2031836m [mitochondria] → acetyl-CoA [mitochondria] + FADH2 [mitochondria] + gamma-linolenoyl-CoA [mitochondria] + H+ [mitochondria] + NADH [mitochondria]
   Genes: ACADS

682. Beta Oxidation Fatty Acid (arm)
   (8Z,11Z,14Z,17Z)-eicosatetraenoyl-CoA + CoA + FAD + H2O + NAD+ → pmet_FAOXC204184m  (mitochondria)
   Genes: ACADM or ACADS

683. Beta Oxidation Fatty Acid (No1)
   1.4468e-05 prot_P11310 [extracellular] + pmet_FAOXC204184m [mitochondria] → (6Z,9Z,12Z,15Z)-octadecatetraenoyl-CoA [mitochondria] + acetyl-CoA [mitochondria] + FADH2 [mitochondria] + H+ [mitochondria] + NADH [mitochondria]
   Genes: ACADM

684. Beta Oxidation of Fatty Acid (arm)
   (6Z,9Z,12Z,15Z)-octadecatetraenoyl-CoA + 5 CoA + FAD + 5 H2O + 5 NAD+ → pmet_FAOXC18480m  (mitochondria)
   Genes: ACADM or ACADS

685. Beta Oxidation of Fatty Acid (No1)
   1.4468e-05 prot_P11310 [extracellular] + pmet_FAOXC18480m [mitochondria] → 5 acetyl-CoA [mitochondria] + FADH2 [mitochondria] + 5 H+ [mitochondria] + 5 NADH [mitochondria] + octanoyl-CoA [mitochondria]
   Genes: ACADM

686. Beta Oxidation of Fatty Acid (No2)
   6.825e-06 prot_P16219 [extracellular] + pmet_FAOXC18480m [mitochondria] → 5 acetyl-CoA [mitochondria] + FADH2 [mitochondria] + 5 H+ [mitochondria] + 5 NADH [mitochondria] + octanoyl-CoA [mitochondria]
   Genes: ACADS

687. Beta Oxidation Fatty Acid (No2)
   6.825e-06 prot_P16219 [extracellular] + pmet_FAOXC204184m [mitochondria] → (6Z,9Z,12Z,15Z)-octadecatetraenoyl-CoA [mitochondria] + acetyl-CoA [mitochondria] + FADH2 [mitochondria] + H+ [mitochondria] + NADH [mitochondria]
   Genes: ACADS

688. Beta Oxidation of Long Chain Fatty Acid (arm)
   (7Z,10Z,13Z,16Z)-docosatetraenoyl-CoA + CoA + FAD + H2O + NAD+ → pmet_FAOXC2242046m  (mitochondria)
   Genes: ACADM or ACADS

689. Beta Oxidation of Long Chain Fatty Acid (No1)
   1.4468e-05 prot_P11310 [extracellular] + pmet_FAOXC2242046m [mitochondria] → acetyl-CoA [mitochondria] + arachidonyl-CoA [mitochondria] + FADH2 [mitochondria] + H+ [mitochondria] + NADH [mitochondria]
   Genes: ACADM

690. Beta Oxidation of Long Chain Fatty Acid (arm)
   arachidonyl-CoA + 9 CoA + 5 FAD + 9 H2O + 9 NAD+ → pmet_FAOXC204  (mitochondria)
   Genes: ACADM or ACADS

691. Beta Oxidation of Long Chain Fatty Acid (No1)
   1.4468e-05 prot_P11310 [extracellular] + pmet_FAOXC204 [mitochondria] → 10 acetyl-CoA [mitochondria] + 5 FADH2 [mitochondria] + 9 H+ [mitochondria] + 9 NADH [mitochondria]
   Genes: ACADM

692. Beta Oxidation of Long Chain Fatty Acid (No2)
   6.825e-06 prot_P16219 [extracellular] + pmet_FAOXC204 [mitochondria] → 10 acetyl-CoA [mitochondria] + 5 FADH2 [mitochondria] + 9 H+ [mitochondria] + 9 NADH [mitochondria]
   Genes: ACADS

693. Beta Oxidation of Long Chain Fatty Acid (No2)
   6.825e-06 prot_P16219 [extracellular] + pmet_FAOXC2242046m [mitochondria] → acetyl-CoA [mitochondria] + arachidonyl-CoA [mitochondria] + FADH2 [mitochondria] + H+ [mitochondria] + NADH [mitochondria]
   Genes: ACADS

694. Beta Oxidation of Long Chain Fatty Acid (arm)
   (4Z,7Z,10Z,13Z,16Z,19Z)-docosahexaenoyl-CoA + CoA + H2O + NAD+ → pmet_FAOXC226205m  (mitochondria)
   Genes: ACADM or ACADS

695. Beta Oxidation of Long Chain Fatty Acid (No1)
   1.4468e-05 prot_P11310 [extracellular] + pmet_FAOXC226205m [mitochondria] → (5Z,8Z,11Z,14Z,17Z)-eicosapentaenoyl-CoA [mitochondria] + acetyl-CoA [mitochondria] + H+ [mitochondria] + NADH [mitochondria]
   Genes: ACADM

696. Beta Oxidation of Fatty Acid (arm)
   (5Z,8Z,11Z,14Z,17Z)-eicosapentaenoyl-CoA + CoA + H2O + NAD+ → pmet_FAOXC2051843m  (mitochondria)
   Genes: ACADM or ACADS

697. Beta Oxidation of Fatty Acid (No1)
   1.4468e-05 prot_P11310 [extracellular] + pmet_FAOXC2051843m [mitochondria] → (6Z,9Z,12Z,15Z)-octadecatetraenoyl-CoA [mitochondria] + acetyl-CoA [mitochondria] + H+ [mitochondria] + NADH [mitochondria]
   Genes: ACADM

698. Beta Oxidation of Fatty Acid (No2)
   6.825e-06 prot_P16219 [extracellular] + pmet_FAOXC2051843m [mitochondria] → (6Z,9Z,12Z,15Z)-octadecatetraenoyl-CoA [mitochondria] + acetyl-CoA [mitochondria] + H+ [mitochondria] + NADH [mitochondria]
   Genes: ACADS

699. Beta Oxidation of Long Chain Fatty Acid (No2)
   6.825e-06 prot_P16219 [extracellular] + pmet_FAOXC226205m [mitochondria] → (5Z,8Z,11Z,14Z,17Z)-eicosapentaenoyl-CoA [mitochondria] + acetyl-CoA [mitochondria] + H+ [mitochondria] + NADH [mitochondria]
   Genes: ACADS

700. Beta Oxidation of Long Chain Fatty Acid (arm)
   (9Z,12Z,15Z,18Z)-tetracosatetraenoyl-CoA + CoA + H2O + NAD+ + O2 → pmet_FAOXC2442246x  (peroxisome)
   Genes: ACAA1 or EHHADH or HSD17B4 or ACOX1

701. Beta Oxidation of Long Chain Fatty Acid (No1)
   1.8769e-05 prot_P09110 [extracellular] + pmet_FAOXC2442246x [peroxisome] → acetyl-CoA [peroxisome] + H+ [peroxisome] + H2O2 [peroxisome] + NADH [peroxisome] + (7Z,10Z,13Z,16Z)-docosatetraenoyl-CoA [peroxisome]
   Genes: ACAA1

702. Beta Oxidation of Long Chain Fatty Acid (No2)
   1.5288e-07 prot_Q08426 [extracellular] + pmet_FAOXC2442246x [peroxisome] → acetyl-CoA [peroxisome] + H+ [peroxisome] + H2O2 [peroxisome] + NADH [peroxisome] + (7Z,10Z,13Z,16Z)-docosatetraenoyl-CoA [peroxisome]
   Genes: EHHADH

703. Beta Oxidation of Long Chain Fatty Acid (No3)
   1.4172e-06 prot_P51659 [extracellular] + pmet_FAOXC2442246x [peroxisome] → acetyl-CoA [peroxisome] + H+ [peroxisome] + H2O2 [peroxisome] + NADH [peroxisome] + (7Z,10Z,13Z,16Z)-docosatetraenoyl-CoA [peroxisome]
   Genes: HSD17B4

704. Beta Oxidation of Long Chain Fatty Acid (No4)
   12.8601 prot_Q15067 [extracellular] + pmet_FAOXC2442246x [peroxisome] → acetyl-CoA [peroxisome] + H+ [peroxisome] + H2O2 [peroxisome] + NADH [peroxisome] + (7Z,10Z,13Z,16Z)-docosatetraenoyl-CoA [peroxisome]
   Genes: ACOX1

705. Beta Oxidation of Long Chain Fatty Acid (arm)
   (9Z,12Z,15Z,18Z,21Z)-tetracosapentaenoyl-CoA + CoA + H2O + NAD+ + O2 → pmet_FAOXC2452253x  (peroxisome)
   Genes: ACAA1 or EHHADH or HSD17B4 or ACOX1

706. Beta Oxidation of Long Chain Fatty Acid (No1)
   1.8769e-05 prot_P09110 [extracellular] + pmet_FAOXC2452253x [peroxisome] → acetyl-CoA [peroxisome] + H+ [peroxisome] + H2O2 [peroxisome] + NADH [peroxisome] + (7Z,10Z,13Z,16Z,19Z)-docosapentaenoyl-CoA [peroxisome]
   Genes: ACAA1

707. Beta Oxidation of Long Chain Fatty Acid (No2)
   1.5288e-07 prot_Q08426 [extracellular] + pmet_FAOXC2452253x [peroxisome] → acetyl-CoA [peroxisome] + H+ [peroxisome] + H2O2 [peroxisome] + NADH [peroxisome] + (7Z,10Z,13Z,16Z,19Z)-docosapentaenoyl-CoA [peroxisome]
   Genes: EHHADH

708. Beta Oxidation of Long Chain Fatty Acid (No3)
   1.4172e-06 prot_P51659 [extracellular] + pmet_FAOXC2452253x [peroxisome] → acetyl-CoA [peroxisome] + H+ [peroxisome] + H2O2 [peroxisome] + NADH [peroxisome] + (7Z,10Z,13Z,16Z,19Z)-docosapentaenoyl-CoA [peroxisome]
   Genes: HSD17B4

709. Beta Oxidation of Long Chain Fatty Acid (No4)
   12.8601 prot_Q15067 [extracellular] + pmet_FAOXC2452253x [peroxisome] → acetyl-CoA [peroxisome] + H+ [peroxisome] + H2O2 [peroxisome] + NADH [peroxisome] + (7Z,10Z,13Z,16Z,19Z)-docosapentaenoyl-CoA [peroxisome]
   Genes: ACOX1

710. Beta Oxidation of Long Chain Fatty Acid (arm)
   (6Z,9Z,12Z,15Z,18Z)-tetracosapentaenoyl-CoA + CoA + H2O + NAD+ + O2 → pmet_FAOXC2452256x  (peroxisome)
   Genes: ACAA1 or EHHADH or HSD17B4 or ACOX1

711. Beta Oxidation of Long Chain Fatty Acid (No1)
   1.8769e-05 prot_P09110 [extracellular] + pmet_FAOXC2452256x [peroxisome] → (4Z,7Z,10Z,13Z,16Z)-docosapentaenoyl-CoA [peroxisome] + acetyl-CoA [peroxisome] + H+ [peroxisome] + H2O2 [peroxisome] + NADH [peroxisome]
   Genes: ACAA1

712. Beta Oxidation of Long Chain Fatty Acid (arm)
   (4Z,7Z,10Z,13Z,16Z)-docosapentaenoyl-CoA + CoA + H2O + NAD+ + O2 → pmet_FAOXC2252053x  (peroxisome)
   Genes: ACAA1 or EHHADH or HSD17B4 or ACOX1

713. Beta Oxidation of Long Chain Fatty Acid (No1)
   1.8769e-05 prot_P09110 [extracellular] + pmet_FAOXC2252053x [peroxisome] → acetyl-CoA [peroxisome] + H+ [peroxisome] + H2O2 [peroxisome] + NADH [peroxisome] + (5Z,8Z,11Z,14Z,17Z)-eicosapentaenoyl-CoA [peroxisome]
   Genes: ACAA1

714. Beta Oxidation of Long Chain Fatty Acid (arm)
   CoA + H2O + NAD+ + (5Z,8Z,11Z,14Z,17Z)-eicosapentaenoyl-CoA → pmet_FAOXC2051843x  (peroxisome)
   Genes: ACAA1 or EHHADH or HSD17B4 or ACOX1

715. Beta Oxidation of Long Chain Fatty Acid (No1)
   1.8769e-05 prot_P09110 [extracellular] + pmet_FAOXC2051843x [peroxisome] → acetyl-CoA [peroxisome] + H+ [peroxisome] + NADH [peroxisome] + (6Z,9Z,12Z,15Z)-octadecatetraenoyl-CoA [peroxisome]
   Genes: ACAA1

716. Beta Oxidation of Long Chain Fatty Acid (arm)
   5 CoA + 5 H2O + 5 NAD+ + O2 + (6Z,9Z,12Z,15Z)-octadecatetraenoyl-CoA → pmet_FAOXC18480x  (peroxisome)
   Genes: ACAA1 or EHHADH or HSD17B4 or ACOX1

717. Beta Oxidation of Long Chain Fatty Acid (No1)
   1.8769e-05 prot_P09110 [extracellular] + pmet_FAOXC18480x [peroxisome] → 5 acetyl-CoA [peroxisome] + 5 H+ [peroxisome] + H2O2 [peroxisome] + 5 NADH [peroxisome] + octanoyl-CoA [peroxisome]
   Genes: ACAA1

718. Beta Oxidation of Long Chain Fatty Acid (No2)
   7.6439e-07 prot_Q08426 [extracellular] + pmet_FAOXC18480x [peroxisome] → 5 acetyl-CoA [peroxisome] + 5 H+ [peroxisome] + H2O2 [peroxisome] + 5 NADH [peroxisome] + octanoyl-CoA [peroxisome]
   Genes: EHHADH

719. Beta Oxidation of Long Chain Fatty Acid (No3)
   1.4172e-06 prot_P51659 [extracellular] + pmet_FAOXC18480x [peroxisome] → 5 acetyl-CoA [peroxisome] + 5 H+ [peroxisome] + H2O2 [peroxisome] + 5 NADH [peroxisome] + octanoyl-CoA [peroxisome]
   Genes: HSD17B4

720. Beta Oxidation of Long Chain Fatty Acid (No4)
   12.8601 prot_Q15067 [extracellular] + pmet_FAOXC18480x [peroxisome] → 5 acetyl-CoA [peroxisome] + 5 H+ [peroxisome] + H2O2 [peroxisome] + 5 NADH [peroxisome] + octanoyl-CoA [peroxisome]
   Genes: ACOX1

721. Fatty Acid Beta Oxidation (C18:4->C16:4), Peroxisomal (arm)
   CoA + H2O + NAD+ + O2 + (6Z,9Z,12Z,15Z)-octadecatetraenoyl-CoA → pmet_FAOXC184C164x  (peroxisome)
   Genes: ACAA1 or EHHADH or HSD17B4 or ACOX1

722. Fatty Acid Beta Oxidation (C18:4->C16:4), Peroxisomal (No1)
   1.8769e-05 prot_P09110 [extracellular] + pmet_FAOXC184C164x [peroxisome] → acetyl-CoA [peroxisome] + H+ [peroxisome] + H2O2 [peroxisome] + NADH [peroxisome] + 4,7,10,13-Hexadecatetraenoyl Coenzyme A [peroxisome]
   Genes: ACAA1

723. Fatty Acid Beta Oxidation (C16:4->C16:5), Peroxisomal (No1)
   O2 [peroxisome] + 4,7,10,13-Hexadecatetraenoyl Coenzyme A [peroxisome] + 12.8601 prot_Q15067 [extracellular] → H2O2 [peroxisome] + 2,4,7,10,13-Hexadecapentaenoyl Coenzyme A [peroxisome]
   Genes: ACOX1

724. Fatty Acid Beta Oxidation (C16:5->C16:4), Peroxisomal (No1)
   H+ [peroxisome] + NADPH [peroxisome] + 2,4,7,10,13-Hexadecapentaenoyl Coenzyme A [peroxisome] + 2.924e-05 prot_Q9NUI1 [extracellular] → NADP+ [peroxisome] + 3,7,10,13-Hexadecatetraenoyl Coenzyme A [peroxisome]
   Genes: DECR2

725. Isomerization (C16:4), Peroxisomal (arm)
   3,7,10,13-Hexadecatetraenoyl Coenzyme A → pmet_FAOXC164x  (peroxisome)
   Genes: EHHADH or ECI2

726. Isomerization (C16:4), Peroxisomal (No1)
   1.5288e-07 prot_Q08426 [extracellular] + pmet_FAOXC164x [peroxisome] → 2,7,10,13-Hexadecatetraenoyl Coenzyme A [peroxisome]
   Genes: EHHADH

727. Fatty Acid Beta Oxidation (C16:4->C14:3), Peroxisomal (arm)
   CoA + H2O + NAD+ + 2,7,10,13-Hexadecatetraenoyl Coenzyme A → pmet_FAOXC164C143x  (peroxisome)
   Genes: ACAA1 or EHHADH or HSD17B4

728. Fatty Acid Beta Oxidation (C16:4->C14:3), Peroxisomal (No1)
   1.8769e-05 prot_P09110 [extracellular] + pmet_FAOXC164C143x [peroxisome] → acetyl-CoA [peroxisome] + H+ [peroxisome] + NADH [peroxisome] + 5,8,11-Tetradecatrienoyl Coenzyme A [peroxisome]
   Genes: ACAA1

729. Fatty Acid Beta Oxidation (C14:3->C12:3), Peroxisomal (arm)
   CoA + H2O + NAD+ + O2 + 5,8,11-Tetradecatrienoyl Coenzyme A → pmet_FAOXC143C123x  (peroxisome)
   Genes: ACAA1 or EHHADH or HSD17B4 or ACOX1

730. Fatty Acid Beta Oxidation (C14:3->C12:3), Peroxisomal (No1)
   1.8769e-05 prot_P09110 [extracellular] + pmet_FAOXC143C123x [peroxisome] → acetyl-CoA [peroxisome] + H+ [peroxisome] + H2O2 [peroxisome] + NADH [peroxisome] + 3,6,9-Dodecatrienoyl Coenzyme A [peroxisome]
   Genes: ACAA1

731. Isomerization (C12:3), Peroxisomal (arm)
   3,6,9-Dodecatrienoyl Coenzyme A → pmet_FAOXC123x  (peroxisome)
   Genes: EHHADH or ECI2

732. Isomerization (C12:3), Peroxisomal (No1)
   1.5288e-07 prot_Q08426 [extracellular] + pmet_FAOXC123x [peroxisome] → 2,6,9-Dodecatrienoyl Coenzyme A [peroxisome]
   Genes: EHHADH

733. Fatty Acid Beta Oxidation (C12:3->C10:2), Peroxisomal (arm)
   CoA + H2O + NAD+ + 2,6,9-Dodecatrienoyl Coenzyme A → pmet_FAOXC123C102x  (peroxisome)
   Genes: ACAA1 or EHHADH or HSD17B4

734. Fatty Acid Beta Oxidation (C12:3->C10:2), Peroxisomal (No1)
   1.8769e-05 prot_P09110 [extracellular] + pmet_FAOXC123C102x [peroxisome] → acetyl-CoA [peroxisome] + H+ [peroxisome] + NADH [peroxisome] + 4,7-Decadienoyl Coenzyme A [peroxisome]
   Genes: ACAA1

735. Fatty Acid Beta Oxidation (C10:2->C10:3), Peroxisomal (No1)
   O2 [peroxisome] + 4,7-Decadienoyl Coenzyme A [peroxisome] + 12.8601 prot_Q15067 [extracellular] → H2O2 [peroxisome] + 2,4,7-Decatrienoyl Coenzyme A [peroxisome]
   Genes: ACOX1

736. Fatty Acid Beta Oxidation (C10:3->C10:2), Peroxisomal (No1)
   H+ [peroxisome] + NADPH [peroxisome] + 2,4,7-Decatrienoyl Coenzyme A [peroxisome] + 2.924e-05 prot_Q9NUI1 [extracellular] → NADP+ [peroxisome] + 3,7-Decadienoyl Coenzyme A [peroxisome]
   Genes: DECR2

737. Isomerization (C10:2), Peroxisomal (arm)
   3,7-Decadienoyl Coenzyme A → pmet_FAOXC102x  (peroxisome)
   Genes: EHHADH or ECI2

738. Isomerization (C10:2), Peroxisomal (No1)
   1.5288e-07 prot_Q08426 [extracellular] + pmet_FAOXC102x [peroxisome] → 2,7-Decadienoyl Coenzyme A [peroxisome]
   Genes: EHHADH

739. Fatty Acid Beta Oxidation (C10:2->C8:1), Peroxisomal (arm)
   CoA + H2O + NAD+ + 2,7-Decadienoyl Coenzyme A → pmet_FAOXC102C81x  (peroxisome)
   Genes: ACAA1 or EHHADH or HSD17B4

740. Fatty Acid Beta Oxidation (C10:2->C8:1), Peroxisomal (No1)
   1.8769e-05 prot_P09110 [extracellular] + pmet_FAOXC102C81x [peroxisome] → acetyl-CoA [peroxisome] + H+ [peroxisome] + NADH [peroxisome] + 5-Octenoyl Coenzyme A [peroxisome]
   Genes: ACAA1

741. Fatty Acid Beta Oxidation (C8:1->C6:1), Peroxisomal (arm)
   CoA + H2O + NAD+ + O2 + 5-Octenoyl Coenzyme A → pmet_FAOXC81C61x  (peroxisome)
   Genes: ACAA1 or EHHADH or HSD17B4 or ACOX1

742. Fatty Acid Beta Oxidation (C8:1->C6:1), Peroxisomal (No1)
   1.8769e-05 prot_P09110 [extracellular] + pmet_FAOXC81C61x [peroxisome] → acetyl-CoA [peroxisome] + H+ [peroxisome] + H2O2 [peroxisome] + NADH [peroxisome] + 3-Hexenoyl Coenzyme A [peroxisome]
   Genes: ACAA1

743. Isomerization (C6:1), Peroxisomal (arm)
   3-Hexenoyl Coenzyme A → pmet_FAOXC61x  (peroxisome)
   Genes: EHHADH or ECI2

744. Isomerization (C6:1), Peroxisomal (No1)
   1.5288e-07 prot_Q08426 [extracellular] + pmet_FAOXC61x [peroxisome] → (2E)-hexenoyl-CoA [peroxisome]
   Genes: EHHADH

745. Fatty Acid Beta Oxidation (C6:1->C4:0), Peroxisomal (arm)
   (2E)-hexenoyl-CoA + CoA + H2O + NAD+ → pmet_FAOXC61C4x  (peroxisome)
   Genes: ACAA1 or EHHADH or HSD17B4

746. Fatty Acid Beta Oxidation (C6:1->C4:0), Peroxisomal (No1)
   1.8769e-05 prot_P09110 [extracellular] + pmet_FAOXC61C4x [peroxisome] → acetyl-CoA [peroxisome] + butyryl-CoA [peroxisome] + H+ [peroxisome] + NADH [peroxisome]
   Genes: ACAA1

747. Fatty Acid Beta Oxidation (C6:1->C4:0), Peroxisomal (No2)
   1.5288e-07 prot_Q08426 [extracellular] + pmet_FAOXC61C4x [peroxisome] → acetyl-CoA [peroxisome] + butyryl-CoA [peroxisome] + H+ [peroxisome] + NADH [peroxisome]
   Genes: EHHADH

748. Fatty Acid Beta Oxidation (C6:1->C4:0), Peroxisomal (No3)
   1.2183e-05 prot_P51659 [extracellular] + pmet_FAOXC61C4x [peroxisome] → acetyl-CoA [peroxisome] + butyryl-CoA [peroxisome] + H+ [peroxisome] + NADH [peroxisome]
   Genes: HSD17B4

749. Isomerization (C6:1), Peroxisomal (No2)
   1.0175e-05 prot_O75521 [extracellular] + pmet_FAOXC61x [peroxisome] → (2E)-hexenoyl-CoA [peroxisome]
   Genes: ECI2

750. Fatty Acid Beta Oxidation (C8:1->C6:1), Peroxisomal (No2)
   1.5288e-07 prot_Q08426 [extracellular] + pmet_FAOXC81C61x [peroxisome] → acetyl-CoA [peroxisome] + H+ [peroxisome] + H2O2 [peroxisome] + NADH [peroxisome] + 3-Hexenoyl Coenzyme A [peroxisome]
   Genes: EHHADH

751. Fatty Acid Beta Oxidation (C8:1->C6:1), Peroxisomal (No3)
   1.4172e-06 prot_P51659 [extracellular] + pmet_FAOXC81C61x [peroxisome] → acetyl-CoA [peroxisome] + H+ [peroxisome] + H2O2 [peroxisome] + NADH [peroxisome] + 3-Hexenoyl Coenzyme A [peroxisome]
   Genes: HSD17B4

752. Fatty Acid Beta Oxidation (C8:1->C6:1), Peroxisomal (No4)
   12.8601 prot_Q15067 [extracellular] + pmet_FAOXC81C61x [peroxisome] → acetyl-CoA [peroxisome] + H+ [peroxisome] + H2O2 [peroxisome] + NADH [peroxisome] + 3-Hexenoyl Coenzyme A [peroxisome]
   Genes: ACOX1

753. Fatty Acid Beta Oxidation (C10:2->C8:1), Peroxisomal (No2)
   1.5288e-07 prot_Q08426 [extracellular] + pmet_FAOXC102C81x [peroxisome] → acetyl-CoA [peroxisome] + H+ [peroxisome] + NADH [peroxisome] + 5-Octenoyl Coenzyme A [peroxisome]
   Genes: EHHADH

754. Fatty Acid Beta Oxidation (C10:2->C8:1), Peroxisomal (No3)
   1.4172e-06 prot_P51659 [extracellular] + pmet_FAOXC102C81x [peroxisome] → acetyl-CoA [peroxisome] + H+ [peroxisome] + NADH [peroxisome] + 5-Octenoyl Coenzyme A [peroxisome]
   Genes: HSD17B4

755. Isomerization (C10:2), Peroxisomal (No2)
   1.0175e-05 prot_O75521 [extracellular] + pmet_FAOXC102x [peroxisome] → 2,7-Decadienoyl Coenzyme A [peroxisome]
   Genes: ECI2

756. Fatty Acid Beta Oxidation (C12:3->C10:2), Peroxisomal (No2)
   1.5288e-07 prot_Q08426 [extracellular] + pmet_FAOXC123C102x [peroxisome] → acetyl-CoA [peroxisome] + H+ [peroxisome] + NADH [peroxisome] + 4,7-Decadienoyl Coenzyme A [peroxisome]
   Genes: EHHADH

757. Fatty Acid Beta Oxidation (C12:3->C10:2), Peroxisomal (No3)
   1.4172e-06 prot_P51659 [extracellular] + pmet_FAOXC123C102x [peroxisome] → acetyl-CoA [peroxisome] + H+ [peroxisome] + NADH [peroxisome] + 4,7-Decadienoyl Coenzyme A [peroxisome]
   Genes: HSD17B4

758. Isomerization (C12:3), Peroxisomal (No2)
   1.0175e-05 prot_O75521 [extracellular] + pmet_FAOXC123x [peroxisome] → 2,6,9-Dodecatrienoyl Coenzyme A [peroxisome]
   Genes: ECI2

759. Fatty Acid Beta Oxidation (C14:3->C12:3), Peroxisomal (No2)
   1.5288e-07 prot_Q08426 [extracellular] + pmet_FAOXC143C123x [peroxisome] → acetyl-CoA [peroxisome] + H+ [peroxisome] + H2O2 [peroxisome] + NADH [peroxisome] + 3,6,9-Dodecatrienoyl Coenzyme A [peroxisome]
   Genes: EHHADH

760. Fatty Acid Beta Oxidation (C14:3->C12:3), Peroxisomal (No3)
   1.4172e-06 prot_P51659 [extracellular] + pmet_FAOXC143C123x [peroxisome] → acetyl-CoA [peroxisome] + H+ [peroxisome] + H2O2 [peroxisome] + NADH [peroxisome] + 3,6,9-Dodecatrienoyl Coenzyme A [peroxisome]
   Genes: HSD17B4

761. Fatty Acid Beta Oxidation (C14:3->C12:3), Peroxisomal (No4)
   12.8601 prot_Q15067 [extracellular] + pmet_FAOXC143C123x [peroxisome] → acetyl-CoA [peroxisome] + H+ [peroxisome] + H2O2 [peroxisome] + NADH [peroxisome] + 3,6,9-Dodecatrienoyl Coenzyme A [peroxisome]
   Genes: ACOX1

762. Fatty Acid Beta Oxidation (C16:4->C14:3), Peroxisomal (No2)
   1.5288e-07 prot_Q08426 [extracellular] + pmet_FAOXC164C143x [peroxisome] → acetyl-CoA [peroxisome] + H+ [peroxisome] + NADH [peroxisome] + 5,8,11-Tetradecatrienoyl Coenzyme A [peroxisome]
   Genes: EHHADH

763. Fatty Acid Beta Oxidation (C16:4->C14:3), Peroxisomal (No3)
   1.4172e-06 prot_P51659 [extracellular] + pmet_FAOXC164C143x [peroxisome] → acetyl-CoA [peroxisome] + H+ [peroxisome] + NADH [peroxisome] + 5,8,11-Tetradecatrienoyl Coenzyme A [peroxisome]
   Genes: HSD17B4

764. Isomerization (C16:4), Peroxisomal (No2)
   1.0175e-05 prot_O75521 [extracellular] + pmet_FAOXC164x [peroxisome] → 2,7,10,13-Hexadecatetraenoyl Coenzyme A [peroxisome]
   Genes: ECI2

765. Fatty Acid Beta Oxidation (C18:4->C16:4), Peroxisomal (No2)
   1.5288e-07 prot_Q08426 [extracellular] + pmet_FAOXC184C164x [peroxisome] → acetyl-CoA [peroxisome] + H+ [peroxisome] + H2O2 [peroxisome] + NADH [peroxisome] + 4,7,10,13-Hexadecatetraenoyl Coenzyme A [peroxisome]
   Genes: EHHADH

766. Fatty Acid Beta Oxidation (C18:4->C16:4), Peroxisomal (No3)
   1.4172e-06 prot_P51659 [extracellular] + pmet_FAOXC184C164x [peroxisome] → acetyl-CoA [peroxisome] + H+ [peroxisome] + H2O2 [peroxisome] + NADH [peroxisome] + 4,7,10,13-Hexadecatetraenoyl Coenzyme A [peroxisome]
   Genes: HSD17B4

767. Fatty Acid Beta Oxidation (C18:4->C16:4), Peroxisomal (No4)
   12.8601 prot_Q15067 [extracellular] + pmet_FAOXC184C164x [peroxisome] → acetyl-CoA [peroxisome] + H+ [peroxisome] + H2O2 [peroxisome] + NADH [peroxisome] + 4,7,10,13-Hexadecatetraenoyl Coenzyme A [peroxisome]
   Genes: ACOX1

768. Beta Oxidation of Long Chain Fatty Acid (No2)
   1.5288e-07 prot_Q08426 [extracellular] + pmet_FAOXC2051843x [peroxisome] → acetyl-CoA [peroxisome] + H+ [peroxisome] + NADH [peroxisome] + (6Z,9Z,12Z,15Z)-octadecatetraenoyl-CoA [peroxisome]
   Genes: EHHADH

769. Beta Oxidation of Long Chain Fatty Acid (No3)
   1.4172e-06 prot_P51659 [extracellular] + pmet_FAOXC2051843x [peroxisome] → acetyl-CoA [peroxisome] + H+ [peroxisome] + NADH [peroxisome] + (6Z,9Z,12Z,15Z)-octadecatetraenoyl-CoA [peroxisome]
   Genes: HSD17B4

770. Beta Oxidation of Long Chain Fatty Acid (No4)
   12.8601 prot_Q15067 [extracellular] + pmet_FAOXC2051843x [peroxisome] → acetyl-CoA [peroxisome] + H+ [peroxisome] + NADH [peroxisome] + (6Z,9Z,12Z,15Z)-octadecatetraenoyl-CoA [peroxisome]
   Genes: ACOX1

771. Beta Oxidation of Long Chain Fatty Acid (No2)
   1.5288e-07 prot_Q08426 [extracellular] + pmet_FAOXC2252053x [peroxisome] → acetyl-CoA [peroxisome] + H+ [peroxisome] + H2O2 [peroxisome] + NADH [peroxisome] + (5Z,8Z,11Z,14Z,17Z)-eicosapentaenoyl-CoA [peroxisome]
   Genes: EHHADH

772. Beta Oxidation of Long Chain Fatty Acid (No3)
   1.4172e-06 prot_P51659 [extracellular] + pmet_FAOXC2252053x [peroxisome] → acetyl-CoA [peroxisome] + H+ [peroxisome] + H2O2 [peroxisome] + NADH [peroxisome] + (5Z,8Z,11Z,14Z,17Z)-eicosapentaenoyl-CoA [peroxisome]
   Genes: HSD17B4

773. Beta Oxidation of Long Chain Fatty Acid (No4)
   12.8601 prot_Q15067 [extracellular] + pmet_FAOXC2252053x [peroxisome] → acetyl-CoA [peroxisome] + H+ [peroxisome] + H2O2 [peroxisome] + NADH [peroxisome] + (5Z,8Z,11Z,14Z,17Z)-eicosapentaenoyl-CoA [peroxisome]
   Genes: ACOX1

774. Fatty Acid Beta Oxidation (C22:5->C22:6), Peroxisomal (No1)
   (4Z,7Z,10Z,13Z,16Z)-docosapentaenoyl-CoA [peroxisome] + O2 [peroxisome] + 12.8601 prot_Q15067 [extracellular] → H2O2 [peroxisome] + 2,4,7,10,13,16-Docosahexenoyl Coenzyme A [peroxisome]
   Genes: ACOX1

775. Fatty Acid Beta Oxidation (C22:6->C22:5), Peroxisomal (No1)
   H+ [peroxisome] + NADPH [peroxisome] + 2,4,7,10,13,16-Docosahexenoyl Coenzyme A [peroxisome] + 2.924e-05 prot_Q9NUI1 [extracellular] → NADP+ [peroxisome] + 3,7,10,13,16-Docosapentenoyl Coenzyme A [peroxisome]
   Genes: DECR2

776. Isomerization (C22:5), Peroxisomal (arm)
   3,7,10,13,16-Docosapentenoyl Coenzyme A → pmet_FAOXC225x  (peroxisome)
   Genes: EHHADH or ECI2

777. Isomerization (C22:5), Peroxisomal (No1)
   1.5288e-07 prot_Q08426 [extracellular] + pmet_FAOXC225x [peroxisome] → 2,7,10,13,16-Docosapentenoyl Coenzyme A [peroxisome]
   Genes: EHHADH

778. Fatty Acid Beta Oxidation (C22:5->C20:4), Peroxisomal (arm)
   CoA + H2O + NAD+ + 2,7,10,13,16-Docosapentenoyl Coenzyme A → pmet_FAOXC225C204x  (peroxisome)
   Genes: ACAA1 or EHHADH or HSD17B4

779. Fatty Acid Beta Oxidation (C22:5->C20:4), Peroxisomal (No1)
   1.8769e-05 prot_P09110 [extracellular] + pmet_FAOXC225C204x [peroxisome] → acetyl-CoA [peroxisome] + H+ [peroxisome] + NADH [peroxisome] + 5,8,11,14-Eicosatetraenoyl Coenzyme A [peroxisome]
   Genes: ACAA1

780. Fatty Acid Beta Oxidation (C20:4->C20:5), Peroxisomal (No1)
   O2 [peroxisome] + 5,8,11,14-Eicosatetraenoyl Coenzyme A [peroxisome] + 12.8601 prot_Q15067 [extracellular] → H2O2 [peroxisome] + 2,5,8,11,14-Eicosapentaenoyl Coenzyme A [peroxisome]
   Genes: ACOX1

781. Fatty Acid Beta Oxidation (C20:5->C18:4), Peroxisomal (arm)
   CoA + H2O + NAD+ + 2,5,8,11,14-Eicosapentaenoyl Coenzyme A → pmet_FAOXC205C184x  (peroxisome)
   Genes: ACAA1 or EHHADH or HSD17B4

782. Fatty Acid Beta Oxidation (C20:5->C18:4), Peroxisomal (No1)
   1.8769e-05 prot_P09110 [extracellular] + pmet_FAOXC205C184x [peroxisome] → acetyl-CoA [peroxisome] + H+ [peroxisome] + NADH [peroxisome] + 3,6,9,12-Octadecatetraenoyl Coenzyme A [peroxisome]
   Genes: ACAA1

783. Isomerization (C18:4), Peroxisomal (arm)
   3,6,9,12-Octadecatetraenoyl Coenzyme A → pmet_FAOXC184x  (peroxisome)
   Genes: EHHADH or ECI2

784. Isomerization (C18:4), Peroxisomal (No1)
   1.5288e-07 prot_Q08426 [extracellular] + pmet_FAOXC184x [peroxisome] → 2,6,9,12-Octadecatetraenoyl Coenzyme A [peroxisome]
   Genes: EHHADH

785. Fatty Acid Beta Oxidation (C18:4->C16:3), Peroxisomal (arm)
   CoA + H2O + NAD+ + 2,6,9,12-Octadecatetraenoyl Coenzyme A → pmet_FAOXC184C163x  (peroxisome)
   Genes: ACAA1 or EHHADH or HSD17B4

786. Fatty Acid Beta Oxidation (C18:4->C16:3), Peroxisomal (No1)
   1.8769e-05 prot_P09110 [extracellular] + pmet_FAOXC184C163x [peroxisome] → acetyl-CoA [peroxisome] + H+ [peroxisome] + NADH [peroxisome] + 4,7,10-Hexadecatrienoyl Coenzyme A [peroxisome]
   Genes: ACAA1

787. Fatty Acid Beta Oxidation (C16:3->C16:4), Peroxisomal (No1)
   O2 [peroxisome] + 4,7,10-Hexadecatrienoyl Coenzyme A [peroxisome] + 12.8601 prot_Q15067 [extracellular] → H2O2 [peroxisome] + 2,4,7,10-Hexadecatetraenoyl Coenzyme A [peroxisome]
   Genes: ACOX1

788. Fatty Acid Beta Oxidation (C16:4->C16:3), Peroxisomal (No1)
   H+ [peroxisome] + NADPH [peroxisome] + 2,4,7,10-Hexadecatetraenoyl Coenzyme A [peroxisome] + 2.924e-05 prot_Q9NUI1 [extracellular] → NADP+ [peroxisome] + 3,7,10-Hexadecatrienoyl Coenzyme A [peroxisome]
   Genes: DECR2

789. Isomerization (C16:3), Peroxisomal (arm)
   3,7,10-Hexadecatrienoyl Coenzyme A → pmet_FAOXC163x  (peroxisome)
   Genes: EHHADH or ECI2

790. Isomerization (C16:3), Peroxisomal (No1)
   1.5288e-07 prot_Q08426 [extracellular] + pmet_FAOXC163x [peroxisome] → 2,7,10-Hexadecatrienoyl Coenzyme A [peroxisome]
   Genes: EHHADH

791. Fatty Acid Beta Oxidation (C16:3->C14:2), Peroxisomal (arm)
   CoA + H2O + NAD+ + 2,7,10-Hexadecatrienoyl Coenzyme A → pmet_FAOXC163C142x  (peroxisome)
   Genes: ACAA1 or EHHADH or HSD17B4

792. Fatty Acid Beta Oxidation (C16:3->C14:2), Peroxisomal (No1)
   1.8769e-05 prot_P09110 [extracellular] + pmet_FAOXC163C142x [peroxisome] → acetyl-CoA [peroxisome] + H+ [peroxisome] + NADH [peroxisome] + 5,8-Tetradecadienoyl Coenzyme A [peroxisome]
   Genes: ACAA1

793. Fatty Acid Beta Oxidation (C14:2->C12:2), Peroxisomal (arm)
   CoA + H2O + NAD+ + O2 + 5,8-Tetradecadienoyl Coenzyme A → pmet_FAOXC142C122x  (peroxisome)
   Genes: ACAA1 or EHHADH or HSD17B4 or ACOX1

794. Fatty Acid Beta Oxidation (C14:2->C12:2), Peroxisomal (No1)
   1.8769e-05 prot_P09110 [extracellular] + pmet_FAOXC142C122x [peroxisome] → acetyl-CoA [peroxisome] + H+ [peroxisome] + H2O2 [peroxisome] + NADH [peroxisome] + 3,6-Dodecadienoyl Coenzyme A [peroxisome]
   Genes: ACAA1

795. Isomerization (C12:2), Peroxisomal (arm)
   3,6-Dodecadienoyl Coenzyme A → pmet_FAOXC122x  (peroxisome)
   Genes: EHHADH or ECI2

796. Isomerization (C12:2), Peroxisomal (No1)
   1.5288e-07 prot_Q08426 [extracellular] + pmet_FAOXC122x [peroxisome] → 2,6-Dodecadienoyl Coenzyme A [peroxisome]
   Genes: EHHADH

797. Fatty Acid Beta Oxidation (C12:2->C10:1), Peroxisomal (arm)
   CoA + H2O + NAD+ + 2,6-Dodecadienoyl Coenzyme A → pmet_FOAXC122C101x  (peroxisome)
   Genes: ACAA1 or EHHADH or HSD17B4

798. Fatty Acid Beta Oxidation (C12:2->C10:1), Peroxisomal (No1)
   1.8769e-05 prot_P09110 [extracellular] + pmet_FOAXC122C101x [peroxisome] → 4-cis-decenoyl-CoA [peroxisome] + acetyl-CoA [peroxisome] + H+ [peroxisome] + NADH [peroxisome]
   Genes: ACAA1

799. RE1519X (arm)
   4-cis-decenoyl-CoA + FAD → pmet_RE1519X  (peroxisome)
   Genes: ACOX3 or ACOX1

800. RE1519X (No1)
   12.8601 prot_O15254 [extracellular] + pmet_RE1519X [peroxisome] → 2-trans-4-cis-decadienoyl-CoA [peroxisome] + FADH2 [peroxisome]
   Genes: ACOX3

801. Fatty Acid Beta Oxidation (C10:2->C10:1), Peroxisomal (No1)
   2-trans-4-cis-decadienoyl-CoA [peroxisome] + H+ [peroxisome] + NADPH [peroxisome] + 2.924e-05 prot_Q9NUI1 [extracellular] → NADP+ [peroxisome] + trans-3-decenoyl-CoA [peroxisome]
   Genes: DECR2

802. RE1519X (reversible) (arm)
   2-trans-4-cis-decadienoyl-CoA + FADH2 → pmet_RE1519X_REV  (peroxisome)
   Genes: ACOX3 or ACOX1

803. RE1519X (reversible) (No1)
   12.8601 prot_O15254 [extracellular] + pmet_RE1519X_REV [peroxisome] → 4-cis-decenoyl-CoA [peroxisome] + FAD [peroxisome]
   Genes: ACOX3

804. Fatty Acid Beta Oxidation (C10:1->C10:2), Peroxisomal (No1)
   4-cis-decenoyl-CoA [peroxisome] + O2 [peroxisome] + 12.8601 prot_Q15067 [extracellular] → 2-trans-4-cis-decadienoyl-CoA [peroxisome] + H2O2 [peroxisome]
   Genes: ACOX1

805. RE1519X (reversible) (No2)
   12.8601 prot_Q15067 [extracellular] + pmet_RE1519X_REV [peroxisome] → 4-cis-decenoyl-CoA [peroxisome] + FAD [peroxisome]
   Genes: ACOX1

806. RE1519X (No2)
   12.8601 prot_Q15067 [extracellular] + pmet_RE1519X [peroxisome] → 2-trans-4-cis-decadienoyl-CoA [peroxisome] + FADH2 [peroxisome]
   Genes: ACOX1

807. Fatty Acid Beta Oxidation (C12:2->C10:1), Peroxisomal (No2)
   1.5288e-07 prot_Q08426 [extracellular] + pmet_FOAXC122C101x [peroxisome] → 4-cis-decenoyl-CoA [peroxisome] + acetyl-CoA [peroxisome] + H+ [peroxisome] + NADH [peroxisome]
   Genes: EHHADH

808. Fatty Acid Beta Oxidation (C12:2->C10:1), Peroxisomal (No3)
   1.4172e-06 prot_P51659 [extracellular] + pmet_FOAXC122C101x [peroxisome] → 4-cis-decenoyl-CoA [peroxisome] + acetyl-CoA [peroxisome] + H+ [peroxisome] + NADH [peroxisome]
   Genes: HSD17B4

809. Isomerization (C12:2), Peroxisomal (No2)
   1.0175e-05 prot_O75521 [extracellular] + pmet_FAOXC122x [peroxisome] → 2,6-Dodecadienoyl Coenzyme A [peroxisome]
   Genes: ECI2

810. Fatty Acid Beta Oxidation (C14:2->C12:2), Peroxisomal (No2)
   1.5288e-07 prot_Q08426 [extracellular] + pmet_FAOXC142C122x [peroxisome] → acetyl-CoA [peroxisome] + H+ [peroxisome] + H2O2 [peroxisome] + NADH [peroxisome] + 3,6-Dodecadienoyl Coenzyme A [peroxisome]
   Genes: EHHADH

811. Fatty Acid Beta Oxidation (C14:2->C12:2), Peroxisomal (No3)
   1.4172e-06 prot_P51659 [extracellular] + pmet_FAOXC142C122x [peroxisome] → acetyl-CoA [peroxisome] + H+ [peroxisome] + H2O2 [peroxisome] + NADH [peroxisome] + 3,6-Dodecadienoyl Coenzyme A [peroxisome]
   Genes: HSD17B4

812. Fatty Acid Beta Oxidation (C14:2->C12:2), Peroxisomal (No4)
   12.8601 prot_Q15067 [extracellular] + pmet_FAOXC142C122x [peroxisome] → acetyl-CoA [peroxisome] + H+ [peroxisome] + H2O2 [peroxisome] + NADH [peroxisome] + 3,6-Dodecadienoyl Coenzyme A [peroxisome]
   Genes: ACOX1

813. Fatty Acid Beta Oxidation (C16:3->C14:2), Peroxisomal (No2)
   1.5288e-07 prot_Q08426 [extracellular] + pmet_FAOXC163C142x [peroxisome] → acetyl-CoA [peroxisome] + H+ [peroxisome] + NADH [peroxisome] + 5,8-Tetradecadienoyl Coenzyme A [peroxisome]
   Genes: EHHADH

814. Fatty Acid Beta Oxidation (C16:3->C14:2), Peroxisomal (No3)
   1.4172e-06 prot_P51659 [extracellular] + pmet_FAOXC163C142x [peroxisome] → acetyl-CoA [peroxisome] + H+ [peroxisome] + NADH [peroxisome] + 5,8-Tetradecadienoyl Coenzyme A [peroxisome]
   Genes: HSD17B4

815. Isomerization (C16:3), Peroxisomal (No2)
   1.0175e-05 prot_O75521 [extracellular] + pmet_FAOXC163x [peroxisome] → 2,7,10-Hexadecatrienoyl Coenzyme A [peroxisome]
   Genes: ECI2

816. Fatty Acid Beta Oxidation (C18:4->C16:3), Peroxisomal (No2)
   1.5288e-07 prot_Q08426 [extracellular] + pmet_FAOXC184C163x [peroxisome] → acetyl-CoA [peroxisome] + H+ [peroxisome] + NADH [peroxisome] + 4,7,10-Hexadecatrienoyl Coenzyme A [peroxisome]
   Genes: EHHADH

817. Fatty Acid Beta Oxidation (C18:4->C16:3), Peroxisomal (No3)
   1.4172e-06 prot_P51659 [extracellular] + pmet_FAOXC184C163x [peroxisome] → acetyl-CoA [peroxisome] + H+ [peroxisome] + NADH [peroxisome] + 4,7,10-Hexadecatrienoyl Coenzyme A [peroxisome]
   Genes: HSD17B4

818. Isomerization (C18:4), Peroxisomal (No2)
   1.0175e-05 prot_O75521 [extracellular] + pmet_FAOXC184x [peroxisome] → 2,6,9,12-Octadecatetraenoyl Coenzyme A [peroxisome]
   Genes: ECI2

819. Fatty Acid Beta Oxidation (C20:5->C18:4), Peroxisomal (No2)
   1.5288e-07 prot_Q08426 [extracellular] + pmet_FAOXC205C184x [peroxisome] → acetyl-CoA [peroxisome] + H+ [peroxisome] + NADH [peroxisome] + 3,6,9,12-Octadecatetraenoyl Coenzyme A [peroxisome]
   Genes: EHHADH

820. Fatty Acid Beta Oxidation (C20:5->C18:4), Peroxisomal (No3)
   1.4172e-06 prot_P51659 [extracellular] + pmet_FAOXC205C184x [peroxisome] → acetyl-CoA [peroxisome] + H+ [peroxisome] + NADH [peroxisome] + 3,6,9,12-Octadecatetraenoyl Coenzyme A [peroxisome]
   Genes: HSD17B4

821. Fatty Acid Beta Oxidation (C22:5->C20:4), Peroxisomal (No2)
   1.5288e-07 prot_Q08426 [extracellular] + pmet_FAOXC225C204x [peroxisome] → acetyl-CoA [peroxisome] + H+ [peroxisome] + NADH [peroxisome] + 5,8,11,14-Eicosatetraenoyl Coenzyme A [peroxisome]
   Genes: EHHADH

822. Fatty Acid Beta Oxidation (C22:5->C20:4), Peroxisomal (No3)
   1.4172e-06 prot_P51659 [extracellular] + pmet_FAOXC225C204x [peroxisome] → acetyl-CoA [peroxisome] + H+ [peroxisome] + NADH [peroxisome] + 5,8,11,14-Eicosatetraenoyl Coenzyme A [peroxisome]
   Genes: HSD17B4